One subsystem of Gut microbiome atlas model msp_0040, a genome-scale metabolic model of Bacteroides massiliensis (metagenomic species pangenome msp_0040): 23 reactions.
The model file names no subsystems; reactions are grouped by the subsystem or pathway that their identifiers have in BiGG, VMH, KEGG or MetaCyc, so a group may be only a fragment of its pathway.

1. Hexosaminidase, EC 3.2.1.52
   H2O + Chitobiose → 2 N-Acetyl-D-glucosamine  (cytosol)

2. N-Acyl-D-glucosamine 2-epimerase, EC 5.1.3.8
   N-Acetyl-D-glucosamine ⇌ N-Acetyl-D-mannosamine  (cytosol)

3. N-Acetylneuraminate pyruvate-lyase (pyruvate-phosphorylating), EC 2.5.1.56, 4.1.3.19
   H2O + Phosphoenolpyruvate + N-Acetyl-D-mannosamine → Phosphate + H+ + Neu5Ac  (cytosol)

4. CTP:N-acylneuraminate cytidylyltransferase, EC 2.7.7.43
   CTP + Neu5Ac → PPi + CMP-N-acetylneuraminate  (cytosol)

5. N-Acetylneuraminate pyruvate-lyase, EC 4.1.3.3
   Neu5Ac ⇌ Pyruvate + N-Acetyl-D-mannosamine  (cytosol)

6. Protein-N(pai)-phosphohistidine:sugar N(pai)-phosphotransferase, EC 2.7.1.69
   H+ + N-Acetyl-D-glucosamine + Protein N-pros-phosphohistidine → N-Acetyl-D-glucosamine 6-phosphate + Protein histidine  (cytosol)

7. N-Acetyl-D-glucosamine-6-phosphate amidohydrolase, EC 3.5.1.25
   H2O + N-Acetyl-D-glucosamine 6-phosphate → Acetate + D-Glucosamine phosphate  (cytosol)

8. D-Glucosamine-6-phosphate ketol-isomerase(deaminating), EC 3.5.99.6
   H2O + D-Glucosamine phosphate ⇌ NH3 + D-fructose-6-phosphate  (cytosol)

9. D-Glucosamine 1-phosphate 1,6-phosphomutase, EC 5.4.2.10, 5.4.2.2
   D-Glucosamine1-phosphate ⇌ D-Glucosamine phosphate  (cytosol)

10. CDPglucose 4,6-hydro-lyase, EC 4.2.1.45
   CDP-glucose → H2O + CDP-4-dehydro-6-deoxy-D-glucose  (cytosol)

11. CTP:N-acylneuraminate cytidylyltransferase, EC 2.7.7.43
   CTP + NeuNGc → PPi + CMP-NeuNGc  (cytosol)

12. N-Acetylneuraminate 9-phosphate pyruvate-lyase, EC 2.5.1.56, 2.5.1.57
   H2O + Phosphoenolpyruvate + N-Acetylmannosamine 6-phosphate → Phosphate + H+ + N-Acetylneuraminate 9-phosphate  (cytosol)

13. N-Acetylneuraminate 9-phosphate phosphohydrolase, EC 3.1.3.29
   H2O + N-Acetylneuraminate 9-phosphate → Phosphate + H+ + Neu5Ac  (cytosol)

14. Acetyl-CoA:D-glucosamine-1-phosphate N-acetyltransferase, EC 2.3.1.157, 2.3.1.4
   Acetyl-CoA + D-Glucosamine1-phosphate → CoA + H+ + N-Acetyl-D-glucosamine1-phosphate  (cytosol)

15. UTP:N-acetyl-alpha-D-glucosamine-1-phosphate uridylyltransferase, EC 2.7.7.23
   UTP + N-Acetyl-D-glucosamine1-phosphate ⇌ PPi + UDP-N-acetylglucosamine  (cytosol)

16. UDP-N-acetyl-D-glucosamine 2-epimerase, EC 5.1.3.14
   UDP-N-acetylglucosamine ⇌ UDP-N-acetyl-D-mannosamine  (cytosol)

17. rxn01953, EC 3.1.4.-, 5.1.3.14
   H2O + UDP-N-acetyl-D-mannosamine → UDP + N-Acetyl-D-mannosamine  (cytosol)

18. Phosphoenolpyruvate:UDP-N-acetyl-D-glucosamine, EC 2.5.1.7
   UDP-N-acetylglucosamine + Phosphoenolpyruvate ⇌ Phosphate + H+ + UDP-N-acetylglucosamine enolpyruvate  (cytosol)

19. UDP-N-acetylmuramate:NADP+ oxidoreductase, EC 1.1.1.158
   NADH + H+ + UDP-N-acetylglucosamine enolpyruvate → NAD + UDP-MurNAc  (cytosol)

20. UDP-N-acetylmuramate:NADP+ oxidoreductase, EC 1.1.1.158
   NADPH + H+ + UDP-N-acetylglucosamine enolpyruvate → NADP + UDP-MurNAc  (cytosol)

21. rxn04703, EC 1.1.1.-
   H2O + 2 NAD + UDP-N-acetyl-D-galactosamine → 2 NADH + 3 H+ + UDP-N-acetyl-D-galactosaminuronic acid  (cytosol)

22. rxn07476, EC 2.7.8.-
   Undecaprenylphosphate + UDP-L-Ara4FN ⇌ UDP + Undecaprenyl phosphate alpha-L-Ara4FN  (cytosol)

23. N-acetylmuramate 6-phosphate hydrolase, EC 4.2.1.126
   H2O + MurNAc 6-phosphate → D-Lactate + N-Acetyl-D-glucosamine 6-phosphate  (cytosol)

Subsystem: Amino sugar and nucleotide sugar metabolism